methionine synthesis in Arabidopsis thaliana
Subsystem of Arnold2014_WT_cold_Loopless_100220 (HAHerrmann/FluxSamplingCol0Fum2), a genome-scale metabolic model of Arabidopsis thaliana. It holds 6 reactions and 13 genes.

- O-Phosphohomoserine + Cysteine -> Orthophosphate + Cystathionine in the chloroplast. CTH synthase (EC 2.5.1.48), encoded by MTO1 [AT3G01120].
- Cystathionine + H2O, water -> Pyruvate + Ammonia + Homocysteine in the chloroplast. CTH beta-lyase (EC 4.4.1.8), encoded by 4*(CBL [AT3G57050]).
- Homocysteine + 5-Methyltetrahydrofolate -> 5,6,7,8-Tetrahydrofolate + Methionine in the cytosol. Met synthase (EC 2.1.1.14), encoded by MS3 [AT5G20980] or ATMS1 [AT5G17920] or MS2 [AT3G03780]. Closed in the default model.
- H2O, water + ATP + Methionine -> Diphosphate, Pyrophosphate + Adenosylmethionine + H+, proton + Orthophosphate in the cytosol. Met adenosyltransferase (EC 2.5.1.6), encoded by SAM1 [AT1G02500] or MAT3 [AT2G36880].
- Homocysteine + Adenosylmethionine -> Methionine + Adenosylhomocysteine in the cytosol. H-Cys S-Met-transf. (EC 2.1.1.10), encoded by HMT-1 [AT3G25900] or HMT2 [AT3G63250] or HMT3 [AT3G22740]. Closed in the default model.
- Adenosylhomocysteine + H2O, water <-> Homocysteine + Adenosine in the cytosol. aH-Cysase (EC 3.3.1.1), encoded by SAHH2 [AT3G23810] or HOG1 [AT4G13940].

Genes: MTO1, 4*, CBL, MS3, ATMS1, MS2, SAM1, MAT3, HMT-1, HMT2, HMT3, SAHH2, HOG1